Latilactobacillus_curvatus_ELA214062_testmultiplegenomes (TheMEMOLab/SalmonMicrobialGenomeAtlas_SMGA): Galactose metabolism
Organism: Latilactobacillus curvatus
5 reactions and 6 genes.

1. Galactokinase
   ATP + D-Galactose => ADP + D-galactopyranose 1-phosphate + H+  (cytosol)
   Genes: Latilactobacillus_curvatus_ELA214062__testmultiplegenomes.RAST.CDS.1822

2. Galactose-1-Phosphate Uridylyltransferase, EC 2.7.7.10, 2.7.7.64
   D-galactopyranose 1-phosphate + H+ + UTP <=> Diphosphate + UDP-D-galactose(2-)  (cytosol)
   Genes: Latilactobacillus_curvatus_ELA214062__testmultiplegenomes.RAST.CDS.1832

3. UDPglucose 4-Epimerase, EC 5.1.3.2
   UDPglucose <=> UDP-D-galactose(2-)  (cytosol)
   Genes: Latilactobacillus_curvatus_ELA214062__testmultiplegenomes.RAST.CDS.828 or Latilactobacillus_curvatus_ELA214062__testmultiplegenomes.RAST.CDS.1821 or Latilactobacillus_curvatus_ELA214062__testmultiplegenomes.RAST.CDS.14

4. UDPglucose-Hexose-1-Phosphate Uridylyltransferase, EC 2.7.7.12
   D-galactopyranose 1-phosphate + UDPglucose <=> D-Glucose 1-phosphate + UDP-D-galactose(2-)  (cytosol)
   Genes: Latilactobacillus_curvatus_ELA214062__testmultiplegenomes.RAST.CDS.1832

5. UTP-Glucose-1-Phosphate Uridylyltransferase
   D-Glucose 1-phosphate + H+ + UTP <=> Diphosphate + UDPglucose  (cytosol)
   Genes: Latilactobacillus_curvatus_ELA214062__testmultiplegenomes.RAST.CDS.96